One subsystem of AGORA2 Bacillus thuringiensis serovar chinensis CT 43, a genome-scale metabolic model of Bacillus thuringiensis serovar chinensis CT 43, version 2.01: 21 reactions and 20 genes.

reaction | equation | compartment | EC | gene rule | PMID
Deoxyribokinase | ATP + 2-deoxy-D-ribose -> 2-deoxy-D-ribose 5-phosphate(2-) + ADP + H+ | cytosol | 2.7.1.15 | CT43_RS03305 | -
2-Deoxy-D-ribose-5-phosphate acetaldehyde-lyase | 2-deoxy-D-ribose 5-phosphate(2-) <-> Acetaldehyde + Glyceraldehyde 3-phosphate | cytosol | 4.1.2.4 | CT43_RS09140 | -
Transaldolase | Glyceraldehyde 3-phosphate + Sedoheptulose 7-phosphate <-> D-Erythrose 4-phosphate + D-Fructose 6-phosphate | cytosol | 2.2.1.2 | 541229.3.3409_41.peg or 541229.3.605_41.peg | -
Sedoheptulose 1,7-bisphosphate D-glyceraldehyde-3-phosphate-lyase | Sedoheptulose 1,7-bisphosphate <-> Dihydroxyacetone phosphate + D-Erythrose 4-phosphate | cytosol | 4.1.2.13 | CT43_RS27110 | -
Transketolase | D-Erythrose 4-phosphate + D-xylulose 5-phosphate(2-) <-> D-Fructose 6-phosphate + Glyceraldehyde 3-phosphate | cytosol | 2.2.1.1 | 541229.3.3411_42.peg or 541229.3.3742_42.peg | -
Transketolase | alpha-D-Ribose 5-phosphate + D-xylulose 5-phosphate(2-) <-> Glyceraldehyde 3-phosphate + Sedoheptulose 7-phosphate | cytosol | 2.2.1.1 | 541229.3.3411_42.peg or 541229.3.3742_42.peg | -
ATPSedoheptulose 7-phosphate 1-phosphotransferase | ATP + Sedoheptulose 7-phosphate -> ADP + H+ + Sedoheptulose 1,7-bisphosphate | cytosol | 2.7.1.11 | CT43_RS23245 | -
2-Deoxy-D-Ribose 1-Phosphate 1, 5-Phosphomutase Ec:5.4.2.7 | 2-Deoxy-D-ribose 1-phosphate <-> 2-deoxy-D-ribose 5-phosphate(2-) | cytosol | 5.4.2.7 | CT43_RS20660 | -
beta-D-Glucose-6-phosphateNADP+ 1-oxoreductase | beta-D-glucose 6-phosphate + NADP+ <-> 6-phospho-D-glucono-1,5-lactone + H+ + NADPH | cytosol | 1.1.1.49 | 541229.3.3412_46.peg | -
6-Phosphogluconolactonase | 6-phospho-D-glucono-1,5-lactone + H2O -> 6-Phospho-D-gluconate + H+ | cytosol | 3.1.1.31 | 541229.3.3405_32.peg | -
Phosphogluconate Dehydrogenase | 6-Phospho-D-gluconate + NADP+ -> CO2 + NADPH + D-ribulose 5-phosphate(2-) | cytosol | 1.1.1.351, 1.1.1.44 | 541229.3.2255_18.peg or 541229.3.3410_18.peg | -
Ribulose 5-Phosphate 3-Epimerase | D-ribulose 5-phosphate(2-) <-> D-xylulose 5-phosphate(2-) | cytosol | 5.1.3.1 | CT43_RS19480 | -
Ribose-5-Phosphate Isomerase | alpha-D-Ribose 5-phosphate <-> D-ribulose 5-phosphate(2-) | cytosol | 5.3.1.6 | 541229.3.2873_39.peg | -
glucose 6-phosphate dehydrogenase | D-Glucose 6-phosphate + NADP+ -> 6-phospho-D-glucono-1,5-lactone + H+ + NADPH | cytosol | - | 541229.3.3412_46.peg | -
beta-D-Glucose:NAD+ 1-oxoreductase | beta D-glucose + NAD+ <-> Gluconolactone + H+ + NADH | cytosol | 1.1.1.47 | 541229.3.4120_16.peg or 541229.3.4881_16.peg | -
D-Glucono-1,5-lactone lactonohydrolase | Gluconolactone + H2O <-> D-gluconate + H+ | cytosol | 3.1.1.17 | CT43_RS12875 | -
gluconokinase | ATP + D-gluconate -> 6-Phospho-D-gluconate + ADP + H+ | cytosol | 2.7.1.12 | CT43_RS11255 | -
beta-D-Glucose:NADP+ 1-oxoreductase | beta D-glucose + NADP+ <-> Gluconolactone + H+ + NADPH | cytosol | 1.1.1.47 | 541229.3.4120_16.peg or 541229.3.4881_16.peg | -
Phosphopentomutase | alpha-D-Ribose 1-phosphate <-> alpha-D-Ribose 5-phosphate | cytosol | 5.4.2.-, 5.4.2.2, 5.4.2.7 | CT43_RS20660 | -
Phosphoribosylpyrophosphate Synthetase | ATP + alpha-D-Ribose 5-phosphate <-> AMP + H+ + 5-Phospho-alpha-D-ribose 1-diphosphate | cytosol | 2.7.6.1 | CT43_RS00260 | -
Ribokinase | ATP + D-ribose -> ADP + H+ + alpha-D-Ribose 5-phosphate | cytosol | 2.7.1.15 | CT43_RS03305 | -

Subsystem: Pentose phosphate pathway